Pentose phosphate pathway in Bacillus cereus SJ1
Subsystem of AGORA2 Bacillus cereus SJ1, a genome-scale metabolic model of Bacillus cereus SJ1, version 2.01. It holds 20 reactions and 23 genes.

reaction | equation | compartment | EC | gene rule | PMID
Deoxyribokinase | ATP + 2-deoxy-D-ribose => 2-deoxy-D-ribose 5-phosphate(2-) + ADP + proton | cytosol | 2.7.1.15 | BCSJ1_RS03365 | -
2-Deoxy-D-ribose-5-phosphate acetaldehyde-lyase | 2-deoxy-D-ribose 5-phosphate(2-) <=> Acetaldehyde + Glyceraldehyde 3-phosphate | cytosol | 4.1.2.4 | BCSJ1_RS14770 | -
Transaldolase | Glyceraldehyde 3-phosphate + Sedoheptulose 7-phosphate <=> D-Erythrose 4-phosphate + D-Fructose 6-phosphate | cytosol | 2.2.1.2 | 699184.4.2199_41.peg or 699184.4.701_41.peg | -
Sedoheptulose 1,7-bisphosphate D-glyceraldehyde-3-phosphate-lyase | Sedoheptulose 1,7-bisphosphate <=> Dihydroxyacetone phosphate + D-Erythrose 4-phosphate | cytosol | 4.1.2.13 | BCSJ1_RS05240 | -
Transketolase | D-Erythrose 4-phosphate + D-xylulose 5-phosphate(2-) <=> D-Fructose 6-phosphate + Glyceraldehyde 3-phosphate | cytosol | 2.2.1.1 | 699184.4.2201_42.peg or 699184.4.5655_42.peg | -
Transketolase | alpha-D-Ribose 5-phosphate + D-xylulose 5-phosphate(2-) <=> Glyceraldehyde 3-phosphate + Sedoheptulose 7-phosphate | cytosol | 2.2.1.1 | 699184.4.2201_42.peg or 699184.4.5655_42.peg | -
ATPSedoheptulose 7-phosphate 1-phosphotransferase | ATP + Sedoheptulose 7-phosphate => ADP + proton + Sedoheptulose 1,7-bisphosphate | cytosol | 2.7.1.11 | BCSJ1_RS07065 | -
2-Deoxy-D-Ribose 1-Phosphate 1, 5-Phosphomutase Ec:5.4.2.7 | 2-Deoxy-D-ribose 1-phosphate <=> 2-deoxy-D-ribose 5-phosphate(2-) | cytosol | 5.4.2.7 | BCSJ1_RS12910 | -
beta-D-Glucose-6-phosphateNADP+ 1-oxoreductase | beta-D-glucose 6-phosphate + Nicotinamide adenine dinucleotide phosphate <=> 6-phospho-D-glucono-1,5-lactone + proton + Nicotinamide adenine dinucleotide phosphate - reduced | cytosol | 1.1.1.49 | 699184.4.2202_46.peg | -
6-Phosphogluconolactonase | 6-phospho-D-glucono-1,5-lactone + Water => 6-Phospho-D-gluconate + proton | cytosol | 3.1.1.31 | 699184.4.2196_32.peg | -
Phosphogluconate Dehydrogenase | 6-Phospho-D-gluconate + Nicotinamide adenine dinucleotide phosphate => Carbon dioxide + Nicotinamide adenine dinucleotide phosphate - reduced + D-ribulose 5-phosphate(2-) | cytosol | 1.1.1.351, 1.1.1.44 | 699184.4.2200_18.peg or 699184.4.4315_18.peg | -
Ribulose 5-Phosphate 3-Epimerase | D-ribulose 5-phosphate(2-) <=> D-xylulose 5-phosphate(2-) | cytosol | 5.1.3.1 | BCSJ1_RS23280 | -
Ribose-5-Phosphate Isomerase | alpha-D-Ribose 5-phosphate <=> D-ribulose 5-phosphate(2-) | cytosol | 5.3.1.6 | BCSJ1_RS15930 or BCSJ1_RS05145 | -
glucose 6-phosphate dehydrogenase | D-Glucose 6-phosphate + Nicotinamide adenine dinucleotide phosphate => 6-phospho-D-glucono-1,5-lactone + proton + Nicotinamide adenine dinucleotide phosphate - reduced | cytosol | - | 699184.4.2202_46.peg | -
gluconokinase | ATP + D-gluconate => 6-Phospho-D-gluconate + ADP + proton | cytosol | 2.7.1.12 | BCSJ1_RS05850 or BCSJ1_RS10240 or BCSJ1_RS19765 or BCSJ1_RS05855 | -
beta-D-Glucose:NAD+ 1-oxoreductase | beta D-glucose + Nicotinamide adenine dinucleotide <=> Gluconolactone + proton + Nicotinamide adenine dinucleotide - reduced | cytosol | 1.1.1.47 | 699184.4.3200_16.peg or 699184.4.5322_16.peg | -
beta-D-Glucose:NADP+ 1-oxoreductase | beta D-glucose + Nicotinamide adenine dinucleotide phosphate <=> Gluconolactone + proton + Nicotinamide adenine dinucleotide phosphate - reduced | cytosol | 1.1.1.47 | 699184.4.3200_16.peg or 699184.4.5322_16.peg | -
Phosphopentomutase | alpha-D-Ribose 1-phosphate <=> alpha-D-Ribose 5-phosphate | cytosol | 5.4.2.-, 5.4.2.2, 5.4.2.7 | BCSJ1_RS12910 | -
Phosphoribosylpyrophosphate Synthetase | ATP + alpha-D-Ribose 5-phosphate <=> AMP + proton + 5-Phospho-alpha-D-ribose 1-diphosphate | cytosol | 2.7.6.1 | BCSJ1_RS20720 | -
Ribokinase | ATP + D-ribose => ADP + proton + alpha-D-Ribose 5-phosphate | cytosol | 2.7.1.15 | BCSJ1_RS03365 | -

Genes: BCSJ1_RS03365, BCSJ1_RS14770, BCSJ1_RS05240, 699184.4.2202_46.peg, 699184.4.2200_18.peg, 699184.4.4315_18.peg, BCSJ1_RS05850, BCSJ1_RS10240, BCSJ1_RS19765, BCSJ1_RS05855, 699184.4.3200_16.peg, 699184.4.5322_16.peg, BCSJ1_RS07065, 699184.4.2196_32.peg, BCSJ1_RS12910, BCSJ1_RS20720, BCSJ1_RS23280, BCSJ1_RS15930, BCSJ1_RS05145, 699184.4.2199_41.peg, 699184.4.701_41.peg, 699184.4.2201_42.peg, 699184.4.5655_42.peg